Shigella flexneri 2a str. 2457T (ModelSEED/ProjectNotebooks): Glyoxylate and dicarboxylate metabolism
Organism: Shigella flexneri 2a str. 2457T
12 reactions and 20 genes.
The model file names no subsystems; reactions are grouped by the subsystem or pathway that their identifiers have in BiGG, VMH, KEGG or MetaCyc, so a group may be only a fragment of its pathway.

reaction | equation | compartment | EC | gene rule | PMID
glycolaldehyde:NAD+ oxidoreductase | Glycolaldehyde + H2O + NAD <-> NADH + 2 H+ + Glycolate | cytosol | 1.2.1.21 | peg_1316 | -
Isocitrate glyoxylate-lyase | Isocitrate <-> Succinate + Glyoxalate | cytosol | 4.1.3.1 | peg_3138 | -
4-Hydroxy-2-oxoglutarate glyoxylate-lyase | 4-Hydroxy-2-oxoglutarate <-> Pyruvate + Glyoxalate | cytosol | 4.1.3.16, 4.1.3.42 | peg_1690 | -
Glyoxylate carboxy-lyase (dimerizing) | H+ + 2 Glyoxalate -> CO2 + Tartronate semialdehyde | cytosol | 4.1.1.47 | peg_428 | -
Hydroxypyruvate ketol-isomerase | Hydroxypyruvate <-> Tartronate semialdehyde | cytosol | 5.3.1.22 | peg_429 | -
(R)-Glycerate:NADP+ oxidoreductase | NADP + Glycerate <-> Tartronate semialdehyde + H+ + NADPH | cytosol | 1.1.1.60 | peg_2894 | -
(R)-Glycerate:NAD+ oxidoreductase | Glycerate + NAD <-> NADH + Tartronate semialdehyde + H+ | cytosol | 1.1.1.60 | peg_2894 | -
2-Phosphoglycolate phosphohydrolase | 2-Phosphoglycolate + H2O -> Phosphate + H+ + Glycolate | cytosol | 3.1.3.18 | peg_3760 | -
10-Formyltetrahydrofolate amidohydrolase | H2O + 10-Formyltetrahydrofolate -> Tetrahydrofolate + Formate + H+ | cytosol | 3.5.1.10 | peg_1181 | -
Formate:NAD+ oxidoreductase | Formate + NAD -> CO2 + NADH | cytosol | 1.17.1.9, 1.2.1.2 | peg_1470 or peg_3241 or peg_3242 or peg_3243 or peg_3244 or peg_1657 or peg_1656 or peg_1658 | -
(R,R)-Tartrate hydro-lyase | Tartrate -> Oxaloacetate + H2O | cytosol | 4.2.1.32 | peg_2839 and peg_2838 | -
hydrogen-peroxide:hydrogen-peroxide oxidoreductase | 2 H2O2 -> O2 + 2 H2O | cytosol | 1.11.1.21, 1.11.1.6 | peg_1430 or peg_3194 | -